Drug metabolism - other enzymes in Dorea longicatena 2 (metagenomic species pangenome msp_0530)
Subsystem of Gut microbiome atlas model msp_0530, a genome-scale metabolic model of Dorea longicatena 2 (metagenomic species pangenome msp_0530). It holds 11 reactions.
The model file names no subsystems; reactions are grouped by the subsystem or pathway that their identifiers have in BiGG, VMH, KEGG or MetaCyc, so a group may be only a fragment of its pathway.

1. 5'-deoxy-5-fluorocytidine aminohydrolase (rxn11749), EC 3.5.4.5
   NH3 + Doxifluridine → H2O + H+ + 5'-Deoxy-5-fluorocytidine  (cytosol)

2. 5-fluorouridine:phosphate alpha-D-ribosyltransferase (rxn11757), EC 2.4.2.3
   Ribose 1-phosphate + 5-FU ⇌ Phosphate + H+ + 5-Fluorouridine  (cytosol)

3. ATP:5-fluorouridine 5'-phosphotransferase (rxn11760), EC 2.7.1.48
   ATP + 5-Fluorouridine ⇌ ADP + 5-Fluorouridine monophosphate  (cytosol)

4. 5-fluorouridine monophosphate:diphosphate (rxn11759), EC 2.4.2.10
   PRPP + 5-FU → PPi + 5-Fluorouridine monophosphate  (cytosol)

5. ATP:5-fluorodeoxyuridine 5'-phosphotransferase (rxn11761), EC 2.7.1.21
   ATP + Floxuridine → ADP + 5-Fluorodeoxyuridine monophosphate  (cytosol)

6. 6-thioinosine 5'-monophosphate:diphosphate (rxn11765), EC 2.4.2.8
   PRPP + Mercaptopurine ⇌ PPi + 6-Thioinosine 5'-monophosphate  (cytosol)

7. 6-thioinosine 5'-monophosphate:NAD+ oxidoreductase (rxn11768), EC 1.1.1.205
   H2O + NAD + 6-Thioinosine 5'-monophosphate ⇌ NADH + H+ + 6-Thioxanthine 5'-monophosphate  (cytosol)

8. 6-methylthiopurine 5'-monophosphate ribonucleotide:diphosphate (rxn11766), EC 2.4.2.8
   PRPP + 6-Methylmercaptopurine → PPi + 6-Methylthioinosine-5'-monophosphate  (cytosol)

9. 6-thioguanosine monophosphate:diphosphate (rxn11773), EC 2.4.2.8
   PRPP + Thioguanine ⇌ PPi + 6-Thioguanosine monophosphate  (cytosol)

10. 6-thioxanthine 5'-monophosphate:L-glutamine amido-ligase (rxn11772), EC 6.3.5.2
   PPi + AMP + L-Glutamate + H+ + 6-Thioguanosine monophosphate → H2O + ATP + L-Glutamine + 6-Thioxanthine 5'-monophosphate  (cytosol)

11. SN38 glucuronide glucuronosohydrolase (rxn11788), EC 3.2.1.31
   H2O + SN-38G → Glucuronate + SN-38  (cytosol)